Carbon metabolism - Stenotrophomonas lactitubi
KEGG pathway slab01200
Organism: Stenotrophomonas lactitubi (Prokaryotes > Bacteria > other Gammaproteobacteria > Stenotrophomonas)
Genes are placed on KEGG's reference pathway by orthology. The organism may not use every step.
Only part of this genome's gene assignments is listed here.
Class: Pathway map

[Glycolysis (Embden-Meyerhof pathway), glucose => pyruvate (module M00001, complete in this genome)]
(1) alpha-D-Glucose => alpha-D-Glucose 6-phosphate. Reaction R01786 or R02189 or R09085.
(2) alpha-D-Glucose 6-phosphate <=> D-Fructose 6-phosphate (R13199, EC 5.3.1.9). Catalysed by glucose-6-phosphate isomerase: pgi (AB9L18_12585).
(3) D-Fructose 6-phosphate => D-Fructose 1,6-bisphosphate. Reaction R00756 or R05805.
(4) D-Fructose 1,6-bisphosphate <=> Glycerone phosphate + D-Glyceraldehyde 3-phosphate. Reaction R01068.
(5) Glycerone phosphate <=> D-Glyceraldehyde 3-phosphate. D-Glyceraldehyde 3-phosphate <=> Glycerone phosphate (R01015, EC 5.3.1.1). Catalysed by triosephosphate isomerase (TIM): tpiA (AB9L18_06255).
(6) D-Glyceraldehyde 3-phosphate <=> 3-Phospho-D-glyceroyl phosphate. D-Glyceraldehyde 3-phosphate + Orthophosphate + NAD+ <=> 3-Phospho-D-glyceroyl phosphate + NADH + H+ (R01061, EC 1.2.1.12). Catalysed by glyceraldehyde 3-phosphate dehydrogenase (phosphorylating): gap (AB9L18_04190).
(7) 3-Phospho-D-glyceroyl phosphate <=> 3-Phospho-D-glycerate. ATP + 3-Phospho-D-glycerate <=> ADP + 3-Phospho-D-glyceroyl phosphate (R01512, EC 2.7.2.3). Catalysed by phosphoglycerate kinase: AB9L18_04205.
(8) 3-Phospho-D-glycerate <=> 2-Phospho-D-glycerate. 2-Phospho-D-glycerate <=> 3-Phospho-D-glycerate (R01518, EC 5.4.2.11). Catalysed by 2,3-bisphosphoglycerate-dependent phosphoglycerate mutase: gpmA (AB9L18_14260).
(9) 2-Phospho-D-glycerate <=> Phosphoenolpyruvate. 2-Phospho-D-glycerate <=> Phosphoenolpyruvate + H2O (R00658, EC 4.2.1.11). Catalysed by enolase 1/2/3: eno (AB9L18_12925).
(10) Phosphoenolpyruvate => Pyruvate. ATP + Pyruvate <=> ADP + Phosphoenolpyruvate (R00200, EC 2.7.1.40). Catalysed by pyruvate kinase: pyk (AB9L18_04215).

[Pentose phosphate pathway, oxidative phase, glucose-6P => ribulose-5P (module M00006, complete in this genome)]
(1) beta-D-Glucose 6-phosphate => D-Glucono-1,5-lactone 6-phosphate. beta-D-Glucose 6-phosphate + NADP+ <=> D-Glucono-1,5-lactone 6-phosphate + NADPH + H+ (R02736, EC 1.1.1.363, 1.1.1.49). Catalysed by glucose-6-phosphate 1-dehydrogenase: zwf (AB9L18_12535). Alternatively: beta-D-Glucose 6-phosphate + NAD+ <=> D-Glucono-1,5-lactone 6-phosphate + NADH + H+ (R10907, EC 1.1.1.363). Catalysed by glucose-6-phosphate 1-dehydrogenase: zwf.
(2) D-Glucono-1,5-lactone 6-phosphate => 6-Phospho-D-gluconate. D-Glucono-1,5-lactone 6-phosphate + H2O <=> 6-Phospho-D-gluconate (R02035, EC 3.1.1.31). Catalysed by 6-phosphogluconolactonase: pgl (AB9L18_12545).
(3) 6-Phospho-D-gluconate => D-Ribulose 5-phosphate. 6-Phospho-D-gluconate + NADP+ <=> D-Ribulose 5-phosphate + CO2 + NADPH + H+ (R01528, EC 1.1.1.44). Catalysed by 6-phosphogluconate dehydrogenase: gnd (AB9L18_03085). Alternatively: 6-Phospho-D-gluconate + NAD+ <=> D-Ribulose 5-phosphate + CO2 + NADH + H+ (R10221, EC 1.1.1.343). Catalysed by 6-phosphogluconate dehydrogenase: gnd.

[Methylcitrate cycle (module M00982, complete in this genome)]
(1) Oxaloacetate + Propanoyl-CoA <=> 2-Methylcitrate. 2-Methylcitrate + CoA <=> Propanoyl-CoA + Oxaloacetate + H2O (R00931, EC 2.3.3.5). Catalysed by 2-methylcitrate synthase: prpC (AB9L18_05175).
(2) 2-Methylcitrate => 2-Methyl-trans-aconitate. 2-Methylcitrate <=> 2-Methyl-trans-aconitate + H2O (R11263, EC 4.2.1.117). Catalysed by 2-methylcitrate dehydratase (2-methyl-trans-aconitate forming): acnD (AB9L18_05180).
(3) 2-Methyl-trans-aconitate <=> (Z)-But-2-ene-1,2,3-tricarboxylate (R11264, EC 5.3.3.-). Catalysed by 2-methylaconitate isomerase: prpF (AB9L18_05195).
(4) (Z)-But-2-ene-1,2,3-tricarboxylate <=> (2S,3R)-3-Hydroxybutane-1,2,3-tricarboxylate. (2S,3R)-3-Hydroxybutane-1,2,3-tricarboxylate <=> (Z)-But-2-ene-1,2,3-tricarboxylate + H2O (R04425, EC 4.2.1.99). Catalysed by aconitate hydratase 2 / 2-methylisocitrate dehydratase: acnB (AB9L18_10955); aconitate hydratase A / 2-methylisocitrate dehydratase: acnA (AB9L18_10975).
(5) (2S,3R)-3-Hydroxybutane-1,2,3-tricarboxylate <=> Succinate. (2S,3R)-3-Hydroxybutane-1,2,3-tricarboxylate <=> Pyruvate + Succinate (R00409, EC 4.1.3.30). Catalysed by isocitrate/methylisocitrate lyase: aceA (AB9L18_19450); methylisocitrate lyase: prpB (AB9L18_05170).
(6) Succinate <=> Fumarate. Quinone + Succinate <=> Hydroquinone + Fumarate (R02164, EC 1.3.5.1). Catalysed by succinate dehydrogenase flavoprotein subunit: sdhA (AB9L18_12505); succinate dehydrogenase iron-sulfur subunit: AB9L18_12500; succinate dehydrogenase cytochrome b subunit: sdhC (AB9L18_12515); succinate dehydrogenase membrane anchor subunit: sdhD (AB9L18_12510).
(7) Fumarate <=> (S)-Malate. Reaction R01082.
(8) (S)-Malate => Oxaloacetate. (S)-Malate + Quinone <=> Oxaloacetate + Hydroquinone (R00361, EC 1.1.5.4). Catalysed by malate dehydrogenase (quinone): mqo (AB9L18_14885).

[Pentose phosphate pathway, non-oxidative phase, fructose-6P => ribose-5P (module M00007, complete in this genome)]
(1) D-Fructose 6-phosphate + D-Glyceraldehyde 3-phosphate <=> D-Erythrose 4-phosphate + D-Xylulose 5-phosphate (R01067, EC 2.2.1.1). Catalysed by transketolase: tkt (AB9L18_04140).
(2) D-Erythrose 4-phosphate + D-Fructose 6-phosphate <=> Sedoheptulose 7-phosphate + D-Glyceraldehyde 3-phosphate. Reaction R08575.
(3) Sedoheptulose 7-phosphate + D-Glyceraldehyde 3-phosphate <=> D-Ribose 5-phosphate + D-Xylulose 5-phosphate (R01641, EC 2.2.1.1). Catalysed by transketolase: tkt.
(4) D-Xylulose 5-phosphate <=> D-Ribulose 5-phosphate. D-Ribulose 5-phosphate <=> D-Xylulose 5-phosphate (R01529, EC 5.1.3.1). Catalysed by ribulose-phosphate 3-epimerase: rpe (AB9L18_01640).
(5) D-Ribulose 5-phosphate <=> D-Ribose 5-phosphate. D-Ribose 5-phosphate <=> D-Ribulose 5-phosphate (R01056, EC 5.3.1.6). Catalysed by ribose 5-phosphate isomerase A: rpiA (AB9L18_03885).

[Glycine cleavage system (module M00621, complete in this genome)]
(1) Glycine + Lipoylprotein <=> [Protein]-S8-aminomethyldihydrolipoyllysine + CO2 (R03425, EC 1.4.4.2). Catalysed by glycine cleavage system P protein (glycine dehydrogenase): gcvP (AB9L18_05320).
(2) [Protein]-S8-aminomethyldihydrolipoyllysine + Tetrahydrofolate <=> Dihydrolipoylprotein + 5,10-Methylenetetrahydrofolate + Ammonia (R04125, EC 2.1.2.10). Catalysed by glycine cleavage system T protein (aminomethyltransferase): gcvT (AB9L18_04945).
(3) Dihydrolipoylprotein => Lipoylprotein. Dihydrolipoylprotein + NAD+ <=> Lipoylprotein + NADH + H+ (R03815, EC 1.8.1.4). Catalysed by dihydrolipoyl dehydrogenase: lpdA (AB9L18_02665), lpdA (AB9L18_07300).
(4) From the substrate of step 2: Glycine + Tetrahydrofolate => Ammonia + 5,10-Methylenetetrahydrofolate. Glycine + Tetrahydrofolate + NAD+ <=> 5,10-Methylenetetrahydrofolate + Ammonia + CO2 + NADH + H+ (R01221, EC 1.4.1.27). Catalysed by glycine cleavage system P protein (glycine dehydrogenase): gcvP; dihydrolipoyl dehydrogenase: lpdA; glycine cleavage system T protein (aminomethyltransferase): gcvT; glycine cleavage system H protein: gcvH (AB9L18_04950).

[Citrate cycle, first carbon oxidation, oxaloacetate => 2-oxoglutarate (module M00010, complete in this genome)]
(1) Oxaloacetate + Acetyl-CoA <=> Citrate. Citrate + CoA <=> Acetyl-CoA + H2O + Oxaloacetate (R00351, EC 2.3.3.5). Catalysed by 2-methylcitrate synthase: prpC.
(2) Citrate => Isocitrate. Citrate <=> cis-Aconitate + H2O (R01325, EC 4.2.1.3). Catalysed by aconitate hydratase 2 / 2-methylisocitrate dehydratase: acnB; aconitate hydratase A / 2-methylisocitrate dehydratase: acnA. Then: Isocitrate <=> cis-Aconitate + H2O (R01900, EC 4.2.1.3). Catalysed by aconitate hydratase 2 / 2-methylisocitrate dehydratase: acnB; aconitate hydratase A / 2-methylisocitrate dehydratase: acnA. Alternatively: Citrate <=> Isocitrate (R01324, EC 4.2.1.3). Catalysed by aconitate hydratase 2 / 2-methylisocitrate dehydratase: acnB; aconitate hydratase A / 2-methylisocitrate dehydratase: acnA.
(3) Isocitrate => 2-Oxoglutarate. Isocitrate + NADP+ <=> Oxalosuccinate + NADPH + H+ (R01899, EC 1.1.1.42). Catalysed by isocitrate dehydrogenase: AB9L18_01875. Then: Oxalosuccinate <=> 2-Oxoglutarate + CO2 (R00268, EC 1.1.1.42). Catalysed by isocitrate dehydrogenase: AB9L18_01875. Alternatively: Isocitrate + NADP+ <=> 2-Oxoglutarate + CO2 + NADPH + H+ (R00267, EC 1.1.1.42). Catalysed by isocitrate dehydrogenase: AB9L18_01875.

[Glyoxylate cycle (module M00012, complete in this genome)]
(1) Acetyl-CoA + Oxaloacetate <=> Citrate. Reaction R00351 (prpC), as in step 1 of module M00010.
(2) Citrate => cis-Aconitate. Reaction R01325 (acnB, acnA), as in step 2 of module M00010.
(3) cis-Aconitate => Isocitrate. Reaction R01900 (acnB, acnA), as in step 2 of module M00010.
(4) Isocitrate => Glyoxylate. Isocitrate <=> Succinate + Glyoxylate (R00479, EC 4.1.3.1). Catalysed by isocitrate/methylisocitrate lyase: aceA.
(5) Acetyl-CoA + Glyoxylate <=> (S)-Malate. (S)-Malate + CoA <=> Acetyl-CoA + H2O + Glyoxylate (R00472, EC 2.3.3.9). Catalysed by malate synthase: aceB (AB9L18_19455).
(6) (S)-Malate <=> Oxaloacetate. Reaction R00342.

[Serine biosynthesis, glycerate-3P => serine (module M00020, partly present)]
(1) 3-Phospho-D-glycerate => 3-Phosphonooxypyruvate. 3-Phospho-D-glycerate + NAD+ <=> 3-Phosphonooxypyruvate + NADH + H+ (R01513, EC 1.1.1.95). Catalysed by D-3-phosphoglycerate dehydrogenase / 2-oxoglutarate reductase: serA (AB9L18_11215).
(2) 3-Phosphonooxypyruvate => O-Phospho-L-serine. O-Phospho-L-serine + 2-Oxoglutarate <=> 3-Phosphonooxypyruvate + L-Glutamate (R04173, EC 2.6.1.52). Catalysed by phosphoserine aminotransferase: serC (AB9L18_07760).
(3) O-Phospho-L-serine => L-Serine. Reaction R00582.

[Further reactions]
  Acetyl-CoA => Malonyl-CoA. ATP + Acetyl-CoA + HCO3- <=> ADP + Orthophosphate + Malonyl-CoA (R00742, EC 6.4.1.2). Catalysed by acetyl-CoA carboxylase, biotin carboxylase subunit: accC (AB9L18_02035); acetyl-CoA carboxylase carboxyl transferase subunit alpha: AB9L18_13970; acetyl-CoA carboxylase carboxyl transferase subunit beta: accD (AB9L18_06220); acetyl-CoA carboxylase biotin carboxyl carrier protein: accB (AB9L18_02040).
  3-Hydroxypropionyl-CoA => Propenoyl-CoA. 3-Hydroxypropionyl-CoA <=> Propenoyl-CoA + H2O (R03045, EC 4.2.1.17). Catalysed by 3-hydroxyacyl-CoA dehydrogenase / enoyl-CoA hydratase / 3-hydroxybutyryl-CoA epimerase: AB9L18_05410.
  Crotonoyl-CoA <=> (S)-3-Hydroxybutanoyl-CoA. (S)-3-Hydroxybutanoyl-CoA <=> Crotonoyl-CoA + H2O (R03026, EC 4.2.1.17). Catalysed by 3-hydroxyacyl-CoA dehydrogenase / enoyl-CoA hydratase / 3-hydroxybutyryl-CoA epimerase: AB9L18_05410.
  (S)-3-Hydroxybutanoyl-CoA <=> Acetoacetyl-CoA. (S)-3-Hydroxybutanoyl-CoA + NAD+ <=> Acetoacetyl-CoA + NADH + H+ (R01975, EC 1.1.1.35). Catalysed by 3-hydroxyacyl-CoA dehydrogenase / enoyl-CoA hydratase / 3-hydroxybutyryl-CoA epimerase: AB9L18_05410.
  Acetoacetyl-CoA <=> Acetyl-CoA. 2 Acetyl-CoA <=> CoA + Acetoacetyl-CoA (R00238, EC 2.3.1.9). Catalysed by acetyl-CoA C-acetyltransferase: AB9L18_05550.
  Phosphoenolpyruvate => Oxaloacetate. Orthophosphate + Oxaloacetate <=> H2O + Phosphoenolpyruvate + CO2 (R00345, EC 4.1.1.31). Catalysed by phosphoenolpyruvate carboxylase: ppc (AB9L18_17045).
  Succinate <=> Succinyl-CoA. ATP + Succinate + CoA <=> ADP + Orthophosphate + Succinyl-CoA (R00405, EC 6.2.1.5). Catalysed by succinyl-CoA synthetase alpha subunit: sucD (AB9L18_04425); succinyl-CoA synthetase beta subunit: sucC (AB9L18_04420).
  Hydrogen peroxide => Oxygen. 2 Hydrogen peroxide <=> Oxygen + 2 H2O (R00009, EC 1.11.1.6). Catalysed by catalase: AB9L18_05300.
  Glycine => L-Serine. 5,10-Methylenetetrahydrofolate + Glycine + H2O <=> Tetrahydrofolate + L-Serine (R00945, EC 2.1.2.1). Catalysed by glycine hydroxymethyltransferase: glyA (AB9L18_17355).
  10-Formyltetrahydrofolate => 5,10-Methenyltetrahydrofolate. 5,10-Methenyltetrahydrofolate + H2O <=> 10-Formyltetrahydrofolate + H+ (R01655, EC 3.5.4.9). Catalysed by methylenetetrahydrofolate dehydrogenase (NADP+) / methenyltetrahydrofolate cyclohydrolase: folD (AB9L18_11865).
  5,10-Methenyltetrahydrofolate => 5,10-Methylenetetrahydrofolate. 5,10-Methylenetetrahydrofolate + NADP+ <=> 5,10-Methenyltetrahydrofolate + NADPH (R01220, EC 1.5.1.5). Catalysed by methylenetetrahydrofolate dehydrogenase (NADP+) / methenyltetrahydrofolate cyclohydrolase: folD.
  5,10-Methylenetetrahydrofolate => 5-Methyltetrahydrofolate. 5-Methyltetrahydrofolate + NAD+ <=> 5,10-Methylenetetrahydrofolate + NADH + H+ (R07168, EC 1.5.1.54). Catalysed by methylenetetrahydrofolate reductase (NADH): metF (AB9L18_17120).
  3-Oxopropanoate => Acetyl-CoA. 3-Oxopropanoate + CoA + NAD+ <=> Acetyl-CoA + CO2 + NADH + H+ (R00705, EC 1.2.1.18, 1.2.1.27). Catalysed by malonate-semialdehyde dehydrogenase (acetylating) / methylmalonate-semialdehyde dehydrogenase: AB9L18_19290.
  3-Oxopropanoate => Acetyl-CoA. 3-Oxopropanoate + CoA + NADP+ <=> Acetyl-CoA + CO2 + NADPH + H+ (R00706, EC 1.2.1.18). Catalysed by malonate-semialdehyde dehydrogenase (acetylating) / methylmalonate-semialdehyde dehydrogenase: AB9L18_19290.
  6-Phospho-D-gluconate => 2-Dehydro-3-deoxy-6-phospho-D-gluconate. 6-Phospho-D-gluconate <=> 2-Dehydro-3-deoxy-6-phospho-D-gluconate + H2O (R02036, EC 4.2.1.12). Catalysed by phosphogluconate dehydratase: edd (AB9L18_12550).
  Pyruvate => Acetyl-CoA. Pyruvate + CoA + NAD+ <=> Acetyl-CoA + CO2 + NADH + H+ (R00209, EC 1.2.1.104). Catalysed by pyruvate dehydrogenase E1 component: aceE (AB9L18_12780), aceE (AB9L18_18355); dihydrolipoyl dehydrogenase: lpdA; pyruvate dehydrogenase E2 component (dihydrolipoyllysine-residue acetyltransferase): aceF (AB9L18_02660).
  Crotonoyl-CoA => Butanoyl-CoA. Butanoyl-CoA + NAD+ <=> Crotonoyl-CoA + NADH + H+ (R01171, EC 1.3.1.44). Catalysed by enoyl-[acyl-carrier protein] reductase / trans-2-enoyl-CoA reductase (NAD+): fabV (AB9L18_12115).
  2-Oxoglutarate => Succinyl-CoA. 2-Oxoglutarate + CoA + NAD+ <=> Succinyl-CoA + CO2 + NADH + H+ (R08549, EC 1.2.1.105). Catalysed by dihydrolipoyl dehydrogenase: lpdA; 2-oxoglutarate dehydrogenase E2 component (dihydrolipoamide succinyltransferase): sucB (AB9L18_07305).
  alpha-D-Glucose 6-phosphate <=> beta-D-Fructose 6-phosphate (R02740, EC 5.3.1.9). Catalysed by glucose-6-phosphate isomerase: pgi.
  Formaldehyde => Formate. S-Formylglutathione + H2O <=> Formate + Glutathione (R00527, EC 3.1.2.12). Catalysed by S-formylglutathione hydrolase: fghA (AB9L18_03355).

[Modules complete in this genome]
  Citrate cycle, first carbon oxidation, oxaloacetate => 2-oxoglutarate (M00010)
  Citrate cycle, second carbon oxidation, 2-oxoglutarate => oxaloacetate (M00011)
  Glyoxylate cycle (M00012)
  Glycolysis, core module involving three-carbon compounds (M00002)
  Pentose phosphate pathway, oxidative phase, glucose-6P => ribulose-5P (M00006)
  Glycolysis (Embden-Meyerhof pathway), glucose => pyruvate (M00001)
  Pentose phosphate pathway, non-oxidative phase, fructose-6P => ribose-5P (M00007)
  Entner-Doudoroff pathway, glucose-6P => glyceraldehyde-3P + pyruvate (M00008)
  Glycine cleavage system (M00621)
  Pyruvate oxidation, pyruvate => acetyl-CoA (M00307)
  Methylcitrate cycle (M00982)
